AGORA 1.03 Yersinia enterocolitica subsp. enterocolitica 8081: Butanoate metabolism
Organism: Yersinia enterocolitica subsp. enterocolitica 8081
4 reactions and 4 genes.

- (S)-3-hydroxybutanoyl-CoA(4-) <-> (R)-3-hydroxybutanoyl-CoA(4-) in the cytosol. (S)-3-Hydroxybutanoyl-coa[c] 3-epimerase, encoded by (g.26596.CDS.1870 or g.26596.CDS.647) or (g.26596.CDS.1870 or g.26596.CDS.647).
- (S)-2-Acetolactate + H+ -> (R)-Acetoin + CO2 in the cytosol. acetolactate decarboxylase (EC 4.1.1.5), encoded by g.26596.CDS.4384.
- crotonoyl-CoA(4-) + H+ + NADH <-> Butanoyl-CoA + NAD+ in the cytosol. acyl-CoA dehydrogenase (butanoyl-CoA) (EC 1.3.1.44, 1.3.1.9, 1.3.99.2), encoded by g.26596.CDS.3392.
- H+ + trans-Hex-2-enoyl-CoA + NADH <-> Hexanoyl-CoA (n-C6:0CoA) + NAD+ in the cytosol. acyl-CoA dehydrogenase (hexanoyl-CoA) (EC 1.3.1.44), encoded by g.26596.CDS.3392.

Genes: g.26596.CDS.1870, g.26596.CDS.647, g.26596.CDS.4384, g.26596.CDS.3392